iJL197 (jclachance/iJL208): Inorganic Ion Transport and Metabolism
Organism: an organism or community that the file does not name
14 reactions and 10 genes.

1. Cobalt transport via ABC system
   ATP [cytosol] + Co2+ [extracellular space] + H2O [cytosol] => ADP [cytosol] + Co2+ [cytosol] + H+ [cytosol] + Phosphate [cytosol]
   Genes: Mfl152 and Mfl153 and cbiQ

2. chlorideion transport out via diffusion
   Chloride [extracellular space] <=> Chloride [cytosol]

3. Copper export via ATPase, EC 3.6.3, 3.6.3.4
   ATP [cytosol] + Cu2+ [cytosol] + H2O [cytosol] => ADP [cytosol] + Cu2+ [extracellular space] + H+ [cytosol] + Phosphate [cytosol]
   Genes: mgtA Closed in the default model.

4. iron (III) transport via ABC system, EC 3.6.3.30
   ATP [cytosol] + Fe3+ [extracellular space] + H2O [cytosol] => ADP [cytosol] + Fe3+ [cytosol] + H+ [cytosol] + Phosphate [cytosol]

5. potassium reversible transport  via proton symport
   H+ [extracellular space] + potassium [extracellular space] <=> H+ [cytosol] + potassium [cytosol]
   Genes: Mfl165 and Mfl164

6. magnesium transport via ABC system, EC 3.6.3.2
   ATP [cytosol] + H2O [cytosol] + magnesium [extracellular space] => ADP [cytosol] + H+ [cytosol] + magnesium [cytosol] + Phosphate [cytosol]
   Genes: Mfl217 or mgtA or mgtA

7. Ammonia reversible transport
   Ammonium [extracellular space] <=> Ammonium [cytosol]

8. phosphate transport via ABC system, EC 3.6.3.27
   ATP [cytosol] + H2O [cytosol] + Phosphate [extracellular space] => ADP [cytosol] + H+ [cytosol] + 2 Phosphate [cytosol]
   Genes: Mfl233 and Mfl234 and pstB

9. Zinc transport via ABC system, EC 3.6.3.5
   ATP [cytosol] + H2O [cytosol] + Zinc [extracellular space] => ADP [cytosol] + H+ [cytosol] + Phosphate [cytosol] + Zinc [cytosol]

10. Calcium transport
   Calcium [extracellular space] <=> Calcium [cytosol]

11. Mn2+ transport
   Mn2+ [extracellular space] <=> Mn2+ [cytosol]

12. Molybdate transport
   Molybdate [extracellular space] <=> Molybdate [cytosol]

13. Sodium transport
   Sodium [extracellular space] <=> Sodium [cytosol]

14. Nickel transport
   Nickel [extracellular space] <=> Nickel [cytosol]
   Genes: Mfl217

Genes: Mfl152, Mfl153, cbiQ, mgtA, Mfl165, Mfl164, Mfl217, Mfl233, Mfl234, pstB